A KEGG organism pathway
Organism: Staphylococcus aureus subsp. aureus ST228/16125 (MRSA) (Prokaryotes > Bacteria > Bacilli > Staphylococcus)
Projected from a reference pathway through KEGG orthologs, so not all of it need apply to this organism.

## Reaction sequence 1
(1) UMP <=> UDP. ATP + UMP <=> ADP + UDP (R00158, EC 2.7.4.22). Catalysed by uridylate kinase: pyrH (SAI5S5_1008980).
(2) UDP <=> UTP. ATP + UDP <=> ADP + UTP (R00156, EC 2.7.4.6). Catalysed by nucleoside-diphosphate kinase: ndk (SAI5S5_1010580).
(3) UTP => CTP. ATP + UTP + Ammonia <=> ADP + Orthophosphate + CTP (R00571, EC 6.3.4.2). Catalysed by CTP synthase: pyrG (SAI5S5_1015620). Alternatively: ATP + UTP + L-Glutamine + H2O <=> ADP + Orthophosphate + CTP + L-Glutamate (R00573, EC 6.3.4.2). Catalysed by CTP synthase: pyrG.
(4) CTP <=> CDP. ATP + CDP <=> ADP + CTP (R00570, EC 2.7.4.6). Catalysed by nucleoside-diphosphate kinase: ndk.

## Reaction sequence 2
(1) ADP => dADP. dADP + Thioredoxin disulfide + H2O <=> Thioredoxin + ADP (R02017, EC 1.17.4.1). Catalysed by ribonucleoside-diphosphate reductase alpha chain: nrdE (SAI5S5_1005640); ribonucleoside-diphosphate reductase beta chain: nrdF (SAI5S5_1005650).
(2) dADP => dATP. ATP + dADP <=> ADP + dATP (R01137, EC 2.7.4.6). Catalysed by nucleoside-diphosphate kinase: ndk.
(3) New starting compound: GDP => dGDP. dGDP + Thioredoxin disulfide + H2O <=> GDP + Thioredoxin (R02019, EC 1.17.4.1). Catalysed by ribonucleoside-diphosphate reductase alpha chain: nrdE; ribonucleoside-diphosphate reductase beta chain: nrdF.
(4) dGDP => dGTP. ATP + dGDP <=> ADP + dGTP (R01857, EC 2.7.4.6). Catalysed by nucleoside-diphosphate kinase: ndk.
(5) New starting compound: CDP => dCDP. dCDP + Thioredoxin disulfide + H2O <=> Thioredoxin + CDP (R02024, EC 1.17.4.1). Catalysed by ribonucleoside-diphosphate reductase alpha chain: nrdE; ribonucleoside-diphosphate reductase beta chain: nrdF.
(6) dCDP <=> dCTP. ATP + dCDP <=> ADP + dCTP (R02326, EC 2.7.4.6). Catalysed by nucleoside-diphosphate kinase: ndk.
(7) New starting compound: UDP => dUDP. dUDP + Thioredoxin disulfide + H2O <=> Thioredoxin + UDP (R02018, EC 1.17.4.1). Catalysed by ribonucleoside-diphosphate reductase alpha chain: nrdE; ribonucleoside-diphosphate reductase beta chain: nrdF.
(8) dUDP <=> dUTP. ATP + dUDP <=> ADP + dUTP (R02331, EC 2.7.4.6). Catalysed by nucleoside-diphosphate kinase: ndk.

## Reaction sequence 3
(1) L-Glutamine => Carbamoyl phosphate. 2 ATP + L-Glutamine + HCO3- + H2O <=> 2 ADP + Orthophosphate + L-Glutamate + Carbamoyl phosphate (R00575, EC 6.3.5.5). Catalysed by carbamoyl-phosphate synthase large subunit: carB (SAI5S5_1008530); carbamoyl-phosphate synthase small subunit: carA (SAI5S5_1008520).
(2) Carbamoyl phosphate => N-Carbamoyl-L-aspartate. Carbamoyl phosphate + L-Aspartate <=> Orthophosphate + N-Carbamoyl-L-aspartate (R01397, EC 2.1.3.2). Catalysed by aspartate carbamoyltransferase catalytic subunit: pyrB (SAI5S5_1008500).
(3) N-Carbamoyl-L-aspartate <=> (S)-Dihydroorotate. (S)-Dihydroorotate + H2O <=> N-Carbamoyl-L-aspartate (R01993, EC 3.5.2.3). Catalysed by dihydroorotase: pyrC (SAI5S5_1008510).
(4) (S)-Dihydroorotate <=> Orotate. (S)-Dihydroorotate + Fumarate <=> Orotate + Succinate (R01867, EC 1.3.98.1). Catalysed by dihydroorotate dehydrogenase (fumarate): SAI5S5_1019210.
(5) Orotate + 5-Phospho-alpha-D-ribose 1-diphosphate <=> Orotidine 5'-phosphate. Orotidine 5'-phosphate + Diphosphate <=> Orotate + 5-Phospho-alpha-D-ribose 1-diphosphate (R01870, EC 2.4.2.10). Catalysed by orotate phosphoribosyltransferase: pyrE (SAI5S5_1008550).
(6) Orotidine 5'-phosphate => UMP. Orotidine 5'-phosphate <=> UMP + CO2 (R00965, EC 4.1.1.23). Catalysed by orotidine-5'-phosphate decarboxylase: pyrF (SAI5S5_1008540).

## Reaction sequence 4 (genes listed for only part of it)
(1) UDP => dUDP. Reaction R02018 (nrdE, nrdF), as in step 7 of reaction sequence 2.
(2) dUDP <=> dUTP. Reaction R02331 (ndk), as in step 8 of reaction sequence 2.
(3) dUTP => dUMP. Reaction R02100. No gene is listed for this step.
(4) dUMP => dTMP. dUMP + 5,10-Methylenetetrahydrofolate <=> Dihydrofolate + dTMP (R02101, EC 2.1.1.45). Catalysed by thymidylate synthase: SAI5S5_1010290.
(5) dTMP => dTDP. ATP + dTMP <=> ADP + dTDP (R02094, EC 2.7.4.9). Catalysed by dTMP kinase: tmk (SAI5S5_1003570).
(6) dTDP <=> dTTP. ATP + dTDP <=> ADP + dTTP (R02093, EC 2.7.4.6). Catalysed by nucleoside-diphosphate kinase: ndk.

## Further reactions
* Uracil => UMP. UMP + Diphosphate <=> Uracil + 5-Phospho-alpha-D-ribose 1-diphosphate (R00966, EC 2.4.2.9). Catalysed by uracil phosphoribosyltransferase: upp (SAI5S5_1015500); pyrimidine operon attenuation protein / uracil phosphoribosyltransferase: pyrR (SAI5S5_1008480).
* Uridine => UMP. ATP + Uridine <=> ADP + UMP (R00964, EC 2.7.1.48). Catalysed by uridine kinase: udk (SAI5S5_1011680).
* Uracil <=> Pseudouridine 5'-phosphate. Uracil + D-Ribose 5-phosphate <=> Pseudouridine 5'-phosphate + H2O (R01055, EC 4.2.1.70). Catalysed by pseudouridylate synthase: psuG (SAI5S5_1002370).
* Uridine => UMP. UTP + Uridine <=> UDP + UMP (R00967). Catalysed by uridine kinase: udk.
* Uridine => UMP. GTP + Uridine <=> GDP + UMP (R00968, EC 2.7.1.48). Catalysed by uridine kinase: udk.
* Uridine => UMP. ITP + Uridine <=> IDP + UMP (R00970). Catalysed by uridine kinase: udk.
* Uridine <=> Uracil. Uridine + Orthophosphate <=> Uracil + alpha-D-Ribose 1-phosphate (R01876, EC 2.4.2.2). Catalysed by pyrimidine-nucleoside phosphorylase: pdp (SAI5S5_1015700).
* Uridine => UMP. dGTP + Uridine <=> dGDP + UMP (R01880). Catalysed by uridine kinase: udk.
* Uridine => UMP. dTTP + Uridine <=> dTDP + UMP (R02097). Catalysed by uridine kinase: udk.
* Uridine => UMP. dCTP + Uridine <=> dCDP + UMP (R02327). Catalysed by uridine kinase: udk.
* Uridine => UMP. dUTP + Uridine <=> dUDP + UMP (R02332). Catalysed by uridine kinase: udk.
* dUMP => dUDP. ATP + dUMP <=> ADP + dUDP (R02098, EC 2.7.4.9). Catalysed by dTMP kinase: tmk.
* Deoxyuridine => dUMP. ATP + Deoxyuridine <=> ADP + dUMP (R02099, EC 2.7.1.21). Catalysed by thymidine kinase: tdk (SAI5S5_1015560).
* Deoxyuridine <=> Uracil. Deoxyuridine + Orthophosphate <=> Uracil + 2-Deoxy-D-ribose 1-phosphate (R02484, EC 2.4.2.2). Catalysed by pyrimidine-nucleoside phosphorylase: pdp.
* Thymidine => dTMP. ATP + Thymidine <=> ADP + dTMP (R01567, EC 2.7.1.21). Catalysed by thymidine kinase: tdk.
* Thymidine <=> Thymine + 2-Deoxy-D-ribose 1-phosphate. Thymidine + Orthophosphate <=> Thymine + 2-Deoxy-D-ribose 1-phosphate (R01570, EC 2.4.2.2). Catalysed by pyrimidine-nucleoside phosphorylase: pdp.
* UTP => dUTP. UTP + Formate <=> dUTP + CO2 + H2O (R11635, EC 1.1.98.6). Catalysed by ribonucleoside-triphosphate reductase (formate): nrdD (SAI5S5_1019490).
* Cytosine <=> Cytidine. Cytidine + Orthophosphate <=> Cytosine + alpha-D-Ribose 1-phosphate (R02296, EC 2.4.2.2). Catalysed by pyrimidine-nucleoside phosphorylase: pdp.
* Cytidine => CMP. ATP + Cytidine <=> ADP + CMP (R00513, EC 2.7.1.48). Catalysed by uridine kinase: udk.
* Cytidine => CMP. UTP + Cytidine <=> UDP + CMP (R00516). Catalysed by uridine kinase: udk.
* CMP <=> CDP. ATP + CMP <=> ADP + CDP (R00512, EC 2.7.4.25). Catalysed by CMP/dCMP kinase: cmk (SAI5S5_1010650).
* dCMP => dUMP. dCMP + H2O <=> dUMP + Ammonia (R01663, EC 3.5.4.12). Catalysed by dCMP deaminase: comEB (SAI5S5_1011520).
* Deoxycytidine => dCMP. ATP + Deoxycytidine <=> ADP + dCMP (R01666, EC 2.7.1.74). Catalysed by deoxyadenosine/deoxycytidine kinase: SAI5S5_1004240.
* dCMP <=> dCDP. ATP + dCMP <=> ADP + dCDP (R01665, EC 2.7.4.25). Catalysed by CMP/dCMP kinase: cmk.
* 2'-Deoxy-5-hydroxymethylcytidine-5'-diphosphate => 2'-Deoxy-5-hydroxymethylcytidine-5'-triphosphate. 2'-Deoxy-5-hydroxymethylcytidine-5'-diphosphate + ATP <=> 2'-Deoxy-5-hydroxymethylcytidine-5'-triphosphate + ADP (R00139, EC 2.7.4.6). Catalysed by nucleoside-diphosphate kinase: ndk.
* Cytidine => CMP. GTP + Cytidine <=> GDP + CMP (R00517, EC 2.7.1.48). Catalysed by uridine kinase: udk.
* Cytidine => CMP. dATP + Cytidine <=> dADP + CMP (R01548). Catalysed by uridine kinase: udk.
* Cytidine => CMP. dGTP + Cytidine <=> dGDP + CMP (R02091). Catalysed by uridine kinase: udk.
* Cytidine => CMP. dCTP + Cytidine <=> dCDP + CMP (R02371). Catalysed by uridine kinase: udk.
* Cytidine => CMP. dUTP + Cytidine <=> dUDP + CMP (R02372). Catalysed by uridine kinase: udk.
* CTP => dCTP. CTP + Formate <=> dCTP + CO2 + H2O (R11636, EC 1.1.98.6). Catalysed by ribonucleoside-triphosphate reductase (formate): nrdD.
* 2',3'-Cyclic UMP => 3'-UMP. 2',3'-Cyclic UMP + H2O <=> 3'-UMP (R03538, EC 3.1.4.16). Catalysed by 2',3'-cyclic-nucleotide 2'-phosphodiesterase / 3'-nucleotidase: SAI5S5_1000990; 2',3'-cyclic-nucleotide 2'-phosphodiesterase: SAI5S5_1009230.
* 3'-UMP => Uridine. 3'-UMP + H2O <=> Uridine + Orthophosphate (R01877, EC 3.1.3.6). Catalysed by 2',3'-cyclic-nucleotide 2'-phosphodiesterase / 3'-nucleotidase: SAI5S5_1000990.
* 2',3'-Cyclic CMP => 3'-CMP. 2',3'-Cyclic CMP + H2O <=> 3'-CMP (R03929, EC 3.1.4.16). Catalysed by 2',3'-cyclic-nucleotide 2'-phosphodiesterase / 3'-nucleotidase: SAI5S5_1000990; 2',3'-cyclic-nucleotide 2'-phosphodiesterase: SAI5S5_1009230.
* 3'-CMP => Cytidine. 3'-CMP + H2O <=> Cytidine + Orthophosphate (R02370, EC 3.1.3.6). Catalysed by 2',3'-cyclic-nucleotide 2'-phosphodiesterase / 3'-nucleotidase: SAI5S5_1000990.

The pathway described above: Pyrimidine metabolism - Staphylococcus aureus subsp. aureus ST228/16125 (MRSA)
KEGG pathway sauw00240
Class: Metabolism > Nucleotide metabolism

## Modules complete in this genome
* Pyrimidine ribonucleotide biosynthesis, UMP => UDP/UTP,CDP/CTP (M00052)
* Deoxyribonucleotide biosynthesis, ADP/GDP/CDP/UDP => dATP/dGTP/dCTP/dUTP (M00053)
